One subsystem of Model Exported from COBRA Toolbox (Omid-SH/QFCA_metabolic-network), a genome-scale metabolic model of an organism or community that the file does not name: 234 reactions (part 1 of 2).
The model file names no subsystems; reactions are grouped by the subsystem or pathway that their identifiers have in BiGG, VMH, KEGG or MetaCyc, so a group may be only a fragment of its pathway.

- Applipoprotein + Phosphatidylethanolamine (dihexadecanoyl, n-C16:0) => 2-Acyl-sn-glycero-3-phosphoethanolamine (n-C16:0) + Lipoprotein in the periplasm. Apolipoprotein N-acyltransferase (phosphatidylethanolamine, periplasm), no gene assigned.
- H+ + NADH + Acetol cytosol => (R)-Propane-1,2-diol + NAD+ in the cytosol. Aldose reductase (acetol), no gene assigned.
- H2O + Sn-Glycero-3-phosphocholine => H+ + Choline C5H14NO + Glycerol 3-phosphate in the cytosol. Glycerophosphodiester phosphodiesterase (Glycerophosphocholine) (EC 3.1.4.2, 3.1.4.46), no gene assigned.
- Dodecanoyl-ACP (n-C12:0ACP) + Glycerol 3-phosphate => ACP + 1-dodecanoyl-sn-glycerol 3-phosphate in the cytosol. Glycerol-3-phosphate acyltransferase (C12:0) (EC 2.3.1.15), no gene assigned.
- Dodecanoyl-ACP (n-C12:0ACP) + 1-dodecanoyl-sn-glycerol 3-phosphate => ACP + 1,2-didodecanoyl-sn-glycerol 3-phosphate in the cytosol. 1-tetradecanoyl-sn-glycerol 3-phosphate O-acyltransferase (n-C12:0) (EC 2.3.1.51), no gene assigned.
- H+ + 1,2-didodecanoyl-sn-glycerol 3-phosphate + CTP C9H12N3O14P3 => Diphosphate + CDP-1,2-didodecanoylglycerol in the cytosol. CDP-diacylglycerol synthetase (n-C12:0) (EC 2.7.7.41), no gene assigned.
- H2O + CDP-1,2-didodecanoylglycerol => 2 H+ + 1,2-didodecanoyl-sn-glycerol 3-phosphate + CMP C9H12N3O8P in the cytosol. CDP-Diacylglycerol pyrophostatase (n-C12:0) (EC 3.6.1.26), no gene assigned.
- H2O + 1,2-didodecanoyl-sn-glycerol 3-phosphate => 1,2-Diacyl-sn-glycerol (didodecanoyl, n-C12:0) + Phosphate in the cytosol. Phosphatidate phosphatase (n-C12:0), no gene assigned.
- 1,2-Diacyl-sn-glycerol (didodecanoyl, n-C12:0) + ATP C10H12N5O13P3 => ADP C10H12N5O10P2 + H+ + 1,2-didodecanoyl-sn-glycerol 3-phosphate in the cytosol. Diacylglycerol kinase (n-C12:0), no gene assigned.
- CDP-1,2-didodecanoylglycerol + Glycerol 3-phosphate => H+ + CMP C9H12N3O8P + Phosphatidylglycerophosphate (didodecanoyl, n-C12:0) in the cytosol. Phosphatidylglycerol synthase (n-C12:0) (EC 2.7.8.5), no gene assigned.
- H2O + Phosphatidylglycerophosphate (didodecanoyl, n-C12:0) => Phosphate + Phosphatidylglycerol (didodecanoyl, n-C12:0) in the cytosol. Phosphatidylglycerol phosphate phosphatase (n-C14:0) (EC 3.1.3.27), no gene assigned.
- 2-Acyl-sn-glycero-3-phosphoethanolamine (n-C12:0) + Phosphatidylglycerol (didodecanoyl, n-C12:0) => Sn-Glycero-3-phosphoethanolamine + Acyl phosphatidylglycerol (n-C12:0) in the cytosol. Lysophospholipase L2 (acyltransferase, 2-acyl-glycerophosphoethanolamine, n-C12:0), no gene assigned.
- H2O + Sn-Glycero-3-phosphoethanolamine => H+ + Ethanolamine + Glycerol 3-phosphate in the cytosol. Glycerophosphodiester phosphodiesterase (Glycerophosphoethanolamine) (EC 3.1.4.2, 3.1.4.46), no gene assigned.
- Myristoyl-ACP (n-C14:0ACP) + Glycerol 3-phosphate => ACP + 1-tetradecanoyl-sn-glycerol 3-phosphate in the cytosol. Glycerol-3-phosphate acyltransferase (C14:0) (EC 2.3.1.15), no gene assigned.
- Myristoyl-ACP (n-C14:0ACP) + 1-tetradecanoyl-sn-glycerol 3-phosphate => ACP + 1,2-ditetradecanoyl-sn-glycerol 3-phosphate in the cytosol. 1-tetradecanoyl-sn-glycerol 3-phosphate O-acyltransferase (n-C14:0) (EC 2.3.1.51), no gene assigned.
- H+ + 1,2-ditetradecanoyl-sn-glycerol 3-phosphate + CTP C9H12N3O14P3 => Diphosphate + CDP-1,2-ditetradecanoylglycerol in the cytosol. CDP-diacylglycerol synthetase (n-C14:0) (EC 2.7.7.41), no gene assigned.
- H2O + CDP-1,2-ditetradecanoylglycerol => 2 H+ + 1,2-ditetradecanoyl-sn-glycerol 3-phosphate + CMP C9H12N3O8P in the cytosol. CDP-Diacylglycerol pyrophostatase (n-C14:0) (EC 3.6.1.26), no gene assigned.
- H2O + 1,2-ditetradecanoyl-sn-glycerol 3-phosphate => 1,2-Diacyl-sn-glycerol (ditetradecanoyl, n-C14:0) + Phosphate in the cytosol. Phosphatidate phosphatase (n-C14:0), no gene assigned.
- 1,2-Diacyl-sn-glycerol (ditetradecanoyl, n-C14:0) + ATP C10H12N5O13P3 => ADP C10H12N5O10P2 + H+ + 1,2-ditetradecanoyl-sn-glycerol 3-phosphate in the cytosol. Diacylglycerol kinase (n-C14:0), no gene assigned.
- CDP-1,2-ditetradecanoylglycerol + Glycerol 3-phosphate => H+ + CMP C9H12N3O8P + Phosphatidylglycerophosphate (ditetradecanoyl, n-C14:0) in the cytosol. Phosphatidylglycerol synthase (n-C14:0), no gene assigned.
- H2O + Phosphatidylglycerophosphate (ditetradecanoyl, n-C14:0) => Phosphate + Phosphatidylglycerol (ditetradecanoyl, n-C14:0) in the cytosol. Phosphatidylglycerol phosphate phosphatase (n-C14:0), no gene assigned.
- 2-Acyl-sn-glycero-3-phosphoethanolamine (n-C14:0) + Phosphatidylglycerol (ditetradecanoyl, n-C14:0) => Sn-Glycero-3-phosphoethanolamine + Acyl phosphatidylglycerol (n-C14:0) in the cytosol. Lysophospholipase L2 (acyltransferase, 2-acyl-glycerophosphoethanolamine, n-C14:0), no gene assigned.
- 2-Acyl-sn-glycero-3-phosphoglycerol (n-C14:0) + Phosphatidylglycerol (ditetradecanoyl, n-C14:0) => Glycerophosphoglycerol + Acyl phosphatidylglycerol (n-C14:0) in the cytosol. Lysophospholipase L2 (acyltransferase, 2-acyl-glycerophosphoglycerol, n-C14:0), no gene assigned.
- H2O + Glycerophosphoglycerol => H+ + Glycerol + Glycerol 3-phosphate in the cytosol. Glycerophosphodiester phosphodiesterase (Glycerophosphoglycerol) (EC 3.1.4.46), no gene assigned.
- Cis-tetradec-7-enoyl-[acyl-carrier protein] (n-C14:1) + Glycerol 3-phosphate => ACP + 1-tetradec-7-enoyl-sn-glycerol 3-phosphate in the cytosol. Glycerol-3-phosphate acyltransferase (C14:1) (EC 2.3.1.15), no gene assigned.
- Cis-tetradec-7-enoyl-[acyl-carrier protein] (n-C14:1) + 1-tetradec-7-enoyl-sn-glycerol 3-phosphate => ACP + 1,2-ditetradec-7-enoyl-sn-glycerol 3-phosphate in the cytosol. 1-tetradec-7-enoyl-sn-glycerol 3-phosphate O-acyltransferase (n-C14:1) (EC 2.3.1.51), no gene assigned.
- H+ + 1,2-ditetradec-7-enoyl-sn-glycerol 3-phosphate + CTP C9H12N3O14P3 => Diphosphate + CDP-1,2-ditetradec-7-enoylglycerol in the cytosol. CDP-diacylglycerol synthetase (n-C14:1) (EC 2.7.7.41), no gene assigned.
- H2O + CDP-1,2-ditetradec-7-enoylglycerol => 2 H+ + 1,2-ditetradec-7-enoyl-sn-glycerol 3-phosphate + CMP C9H12N3O8P in the cytosol. CDP-Diacylglycerol pyrophostatase (n-C14:1) (EC 3.6.1.26), no gene assigned.
- H2O + 1,2-ditetradec-7-enoyl-sn-glycerol 3-phosphate => 1,2-Diacyl-sn-glycerol (ditetradec-7-enoyl, n-C14:1) + Phosphate in the cytosol. Phosphatidate phosphatase (n-C14:1), no gene assigned.
- 1,2-Diacyl-sn-glycerol (ditetradec-7-enoyl, n-C14:1) + ATP C10H12N5O13P3 => ADP C10H12N5O10P2 + H+ + 1,2-ditetradec-7-enoyl-sn-glycerol 3-phosphate in the cytosol. Diacylglycerol kinase (n-C14:1), no gene assigned.
- CDP-1,2-ditetradec-7-enoylglycerol + Glycerol 3-phosphate => H+ + CMP C9H12N3O8P + Phosphatidylglycerophosphate (ditetradec-7-enoyl, n-C14:1) in the cytosol. Phosphatidylglycerol synthase (n-C14:1), no gene assigned.
- H2O + Phosphatidylglycerophosphate (ditetradec-7-enoyl, n-C14:1) => Phosphate + Phosphatidylglycerol (ditetradec-7-enoyl, n-C14:1) in the cytosol. Phosphatidylglycerol phosphate phosphatase (n-C14:1), no gene assigned.
- 2-Acyl-sn-glycero-3-phosphoethanolamine (n-C14:1) + Phosphatidylglycerol (ditetradec-7-enoyl, n-C14:1) => Sn-Glycero-3-phosphoethanolamine + Acyl phosphatidylglycerol (n-C14:1) in the cytosol. Lysophospholipase L2 (acyltransferase, 2-acyl-glycerophosphoethanolamine, n-C14:1), no gene assigned.
- 2-Acyl-sn-glycero-3-phosphoglycerol (n-C14:1) + Phosphatidylglycerol (ditetradec-7-enoyl, n-C14:1) => Glycerophosphoglycerol + Acyl phosphatidylglycerol (n-C14:1) in the cytosol. Lysophospholipase L2 (acyltransferase, 2-acyl-glycerophosphoglycerol, n-C14:1), no gene assigned.
- CDP-1,2-ditetradec-7-enoylglycerol + ser-L => H+ + CMP C9H12N3O8P + Phosphatidylserine (ditetradec-7-enoyl, n-C14:1) in the cytosol. Phosphatidylserine syntase (n-C14:1), no gene assigned.
- H+ + Phosphatidylserine (ditetradec-7-enoyl, n-C14:1) => Phosphatidylethanolamine (ditetradec-7-enoyl, n-C14:1) + CO2 in the cytosol. Phosphatidylserine decarboxylase (n-C14:1), no gene assigned.
- Palmitoyl-ACP (n-C16:0ACP) + Glycerol 3-phosphate => ACP + 1-hexadecanoyl-sn-glycerol 3-phosphate in the cytosol. Glycerol-3-phosphate acyltransferase (C16:0) (EC 2.3.1.15), no gene assigned.
- Palmitoyl-ACP (n-C16:0ACP) + 1-hexadecanoyl-sn-glycerol 3-phosphate => ACP + 1,2-dihexadecanoyl-sn-glycerol 3-phosphate in the cytosol. 1-hexadecanoyl-sn-glycerol 3-phosphate O-acyltransferase (n-C16:0) (EC 2.3.1.51), no gene assigned.
- H+ + 1,2-dihexadecanoyl-sn-glycerol 3-phosphate + CTP C9H12N3O14P3 => Diphosphate + CDP-1,2-dihexadecanoylglycerol in the cytosol. CDP-diacylglycerol synthetase (n-C16:0) (EC 2.7.7.41), no gene assigned.
- H2O + CDP-1,2-dihexadecanoylglycerol => 2 H+ + 1,2-dihexadecanoyl-sn-glycerol 3-phosphate + CMP C9H12N3O8P in the cytosol. CDP-Diacylglycerol pyrophostatase (n-C16:0) (EC 3.6.1.26), no gene assigned.
- H2O + 1,2-dihexadecanoyl-sn-glycerol 3-phosphate => 1,2-Diacyl-sn-glycerol (dihexadecanoyl, n-C16:0) + Phosphate in the cytosol. Phosphatidate phosphatase (n-C16:0) (EC 3.1.3.4), no gene assigned.
- 1,2-Diacyl-sn-glycerol (dihexadecanoyl, n-C16:0) + ATP C10H12N5O13P3 => ADP C10H12N5O10P2 + H+ + 1,2-dihexadecanoyl-sn-glycerol 3-phosphate in the cytosol. Diacylglycerol kinase (n-C16:0) (EC 2.7.1.107), no gene assigned.
- CDP-1,2-dihexadecanoylglycerol + Glycerol 3-phosphate => H+ + CMP C9H12N3O8P + Phosphatidylglycerophosphate (dihexadecanoyl, n-C16:0) in the cytosol. Phosphatidylglycerol synthase (n-C16:0) (EC 2.7.8.5), no gene assigned.
- H2O + Phosphatidylglycerophosphate (dihexadecanoyl, n-C16:0) => Phosphate + Phosphatidylglycerol (dihexadecanoyl, n-C16:0) in the cytosol. Phosphatidylglycerol phosphate phosphatase (n-C16:0) (EC 3.1.3.27), no gene assigned.
- 2-Acyl-sn-glycero-3-phosphoethanolamine (n-C16:0) + Phosphatidylglycerol (dihexadecanoyl, n-C16:0) => Sn-Glycero-3-phosphoethanolamine + Acyl phosphatidylglycerol (n-C16:0) in the cytosol. Lysophospholipase L2 (acyltransferase, 2-acyl-glycerophosphoethanolamine, n-C16:0), no gene assigned.
- 2-Acyl-sn-glycero-3-phosphoglycerol (n-C16:0) + Phosphatidylglycerol (dihexadecanoyl, n-C16:0) => Glycerophosphoglycerol + Acyl phosphatidylglycerol (n-C16:0) in the cytosol. Lysophospholipase L2 (acyltransferase, 2-acyl-glycerophosphoglycerol, n-C16:0), no gene assigned.
- CDP-1,2-dihexadecanoylglycerol + ser-L => H+ + CMP C9H12N3O8P + Phosphatidylserine (dihexadecanoyl, n-C16:0) in the cytosol. Phosphatidylserine syntase (n-C16:0) (EC 2.7.8.8), no gene assigned.
- H+ + Phosphatidylserine (dihexadecanoyl, n-C16:0) => Phosphatidylethanolamine (dihexadecanoyl, n-C16:0) + CO2 in the cytosol. Phosphatidylserine decarboxylase (n-C16:0) (EC 4.1.1.65), no gene assigned.
- Cis-hexadec-9-enoyl-[acyl-carrier protein] (n-C16:1) + Glycerol 3-phosphate => ACP + 1-hexadec-9-enoyl-sn-glycerol 3-phosphate in the cytosol. Glycerol-3-phosphate acyltransferase (C16:1) (EC 2.3.1.15), no gene assigned.
- Cis-hexadec-9-enoyl-[acyl-carrier protein] (n-C16:1) + 1-hexadec-9-enoyl-sn-glycerol 3-phosphate => ACP + 1,2-dihexadec-9-enoyl-sn-glycerol 3-phosphate in the cytosol. 1-hexadec-7-enoyl-sn-glycerol 3-phosphate O-acyltransferase (n-C16:1) (EC 2.3.1.51), no gene assigned.
- H+ + 1,2-dihexadec-9-enoyl-sn-glycerol 3-phosphate + CTP C9H12N3O14P3 => Diphosphate + CDP-1,2-dihexadec-9-enoylglycerol in the cytosol. CDP-diacylglycerol synthetase (n-C16:1) (EC 2.7.7.41), no gene assigned.
- H2O + CDP-1,2-dihexadec-9-enoylglycerol => 2 H+ + 1,2-dihexadec-9-enoyl-sn-glycerol 3-phosphate + CMP C9H12N3O8P in the cytosol. CDP-Diacylglycerol pyrophostatase (n-C16:1) (EC 3.6.1.26), no gene assigned.
- H2O + 1,2-dihexadec-9-enoyl-sn-glycerol 3-phosphate => 1,2-Diacyl-sn-glycerol (dihexadec-9-enoyl, n-C16:1) + Phosphate in the cytosol. Phosphatidate phosphatase (n-C16:1), no gene assigned.
- 1,2-Diacyl-sn-glycerol (dihexadec-9-enoyl, n-C16:1) + ATP C10H12N5O13P3 => ADP C10H12N5O10P2 + H+ + 1,2-dihexadec-9-enoyl-sn-glycerol 3-phosphate in the cytosol. Diacylglycerol kinase (n-C16:1), no gene assigned.
- CDP-1,2-dihexadec-9-enoylglycerol + Glycerol 3-phosphate => H+ + CMP C9H12N3O8P + Phosphatidylglycerophosphate (dihexadec-9-enoyl, n-C16:1) in the cytosol. Phosphatidylglycerol synthase (n-C16:1) (EC 2.7.8.5), no gene assigned.
- H2O + Phosphatidylglycerophosphate (dihexadec-9-enoyl, n-C16:1) => Phosphate + Phosphatidylglycerol (dihexadec-9-enoyl, n-C16:1) in the cytosol. Phosphatidylglycerol phosphate phosphatase (n-C16:1) (EC 3.1.3.27), no gene assigned.
- Phosphatidylglycerol (dihexadec-9-enoyl, n-C16:1) + 2 S-Adenosyl-L-methionine => 2 H+ + 2 S-Adenosyl-L-homocysteine + Cyclopropane phosphatidylglycerol (dihexadec-9,10-cyclo-anoyl, n-C16:0 cyclo) in the cytosol. Cyclopropane fatty acid synthase (Phosphatidylglycerol, n-C16:0) (EC 2.1.1.79), no gene assigned.
- 2-Acyl-sn-glycero-3-phosphoethanolamine (n-C16:1) + Phosphatidylglycerol (dihexadec-9-enoyl, n-C16:1) => Sn-Glycero-3-phosphoethanolamine + Acyl phosphatidylglycerol (n-C16:1) in the cytosol. Lysophospholipase L2 (acyltransferase, 2-acyl-glycerophosphoethanolamine, n-C16:1), no gene assigned.
- 2-Acyl-sn-glycero-3-phosphoglycerol (n-C16:1) + Phosphatidylglycerol (dihexadec-9-enoyl, n-C16:1) => Glycerophosphoglycerol + Acyl phosphatidylglycerol (n-C16:1) in the cytosol. Lysophospholipase L2 (acyltransferase, 2-acyl-glycerophosphoglycerol, n-C16:1), no gene assigned.
- CDP-1,2-dihexadec-9-enoylglycerol + ser-L => H+ + CMP C9H12N3O8P + Phosphatidylserine (dihexadec-9-enoyl, n-C16:1) in the cytosol. Phosphatidylserine syntase (n-C16:1) (EC 2.7.8.8), no gene assigned.
- H+ + Phosphatidylserine (dihexadec-9-enoyl, n-C16:1) => Phosphatidylethanolamine (dihexadec-9enoyl, n-C16:1) + CO2 in the cytosol. Phosphatidylserine decarboxylase (n-C16:1) (EC 4.1.1.65), no gene assigned.
- Phosphatidylethanolamine (dihexadec-9enoyl, n-C16:1) + 2 S-Adenosyl-L-methionine => 2 H+ + 2 S-Adenosyl-L-homocysteine + Cyclopropane phosphatidylethanolamine (dihexadec-9,10-cyclo-anoyl, n-C16:0 cyclo) in the cytosol. Cyclopropane fatty acid synthase (Phosphatidylethanolamine, n-C16:0) (EC 2.1.1.79), no gene assigned.
- Octadecanoyl-ACP (n-C18:0ACP) + Glycerol 3-phosphate => ACP + 1-octadecanoyl-sn-glycerol 3-phosphate in the cytosol. Glycerol-3-phosphate acyltransferase (C18:0) (EC 2.3.1.15), no gene assigned.
- Octadecanoyl-ACP (n-C18:0ACP) + 1-octadecanoyl-sn-glycerol 3-phosphate => ACP + 1,2-dioctadecanoyl-sn-glycerol 3-phosphate in the cytosol. 1-octadecanoyl-sn-glycerol 3-phosphate O-acyltransferase (n-C18:0) (EC 2.3.1.51), no gene assigned.
- H+ + 1,2-dioctadecanoyl-sn-glycerol 3-phosphate + CTP C9H12N3O14P3 => Diphosphate + CDP-1,2-dioctadecanoylglycerol in the cytosol. CDP-diacylglycerol synthetase (n-C18:0) (EC 2.7.7.41), no gene assigned.
- H2O + CDP-1,2-dioctadecanoylglycerol => 2 H+ + 1,2-dioctadecanoyl-sn-glycerol 3-phosphate + CMP C9H12N3O8P in the cytosol. CDP-Diacylglycerol pyrophostatase (n-C18:0) (EC 3.6.1.26), no gene assigned.
- H2O + 1,2-dioctadecanoyl-sn-glycerol 3-phosphate => 1,2-Diacyl-sn-glycerol (dioctadecanoyl, n-C18:0) + Phosphate in the cytosol. Phosphatidate phosphatase (n-C18:0), no gene assigned.
- 1,2-Diacyl-sn-glycerol (dioctadecanoyl, n-C18:0) + ATP C10H12N5O13P3 => ADP C10H12N5O10P2 + H+ + 1,2-dioctadecanoyl-sn-glycerol 3-phosphate in the cytosol. Diacylglycerol kinase (n-C18:0), no gene assigned.
- CDP-1,2-dioctadecanoylglycerol + Glycerol 3-phosphate => H+ + CMP C9H12N3O8P + Phosphatidylglycerophosphate (dioctadecanoyl, n-C18:0) in the cytosol. Phosphatidylglycerol synthase (n-C18:0) (EC 2.7.8.5), no gene assigned.
- H2O + Phosphatidylglycerophosphate (dioctadecanoyl, n-C18:0) => Phosphate + Phosphatidylglycerol (dioctadecanoyl, n-C18:0) in the cytosol. Phosphatidylglycerol phosphate phosphatase (n-C18:0) (EC 3.1.3.27), no gene assigned.
- 2-Acyl-sn-glycero-3-phosphoethanolamine (n-C18:0) + Phosphatidylglycerol (dioctadecanoyl, n-C18:0) => Sn-Glycero-3-phosphoethanolamine + Acyl phosphatidylglycerol (n-C18:0) in the cytosol. Lysophospholipase L2 (acyltransferase, 2-acyl-glycerophosphoethanolamine, n-C18:0), no gene assigned.
- 2-Acyl-sn-glycero-3-phosphoglycerol (n-C18:0) + Phosphatidylglycerol (dioctadecanoyl, n-C18:0) => Glycerophosphoglycerol + Acyl phosphatidylglycerol (n-C18:0) in the cytosol. Lysophospholipase L2 (acyltransferase, 2-acyl-glycerophosphoglycerol, n-C18:0), no gene assigned.
- CDP-1,2-dioctadecanoylglycerol + ser-L => H+ + CMP C9H12N3O8P + Phosphatidylserine (dioctadecanoyl, n-C18:0) in the cytosol. Phosphatidylserine syntase (n-C18:0) (EC 2.7.8.8), no gene assigned.
- H+ + Phosphatidylserine (dioctadecanoyl, n-C18:0) => Phosphatidylethanolamine (dioctadecanoyl, n-C18:0) + CO2 in the cytosol. Phosphatidylserine decarboxylase (n-C18:0) (EC 4.1.1.65), no gene assigned.
- Cis-octadec-11-enoyl-[acyl-carrier protein] (n-C18:1) + Glycerol 3-phosphate => ACP + 1-octadec-11-enoyl-sn-glycerol 3-phosphate in the cytosol. Glycerol-3-phosphate acyltransferase (C18:1) (EC 2.3.1.15), no gene assigned.
- Cis-octadec-11-enoyl-[acyl-carrier protein] (n-C18:1) + 1-octadec-11-enoyl-sn-glycerol 3-phosphate => ACP + 1,2-dioctadec-11-enoyl-sn-glycerol 3-phosphate in the cytosol. 1-octadec-7-enoyl-sn-glycerol 3-phosphate O-acyltransferase (n-C18:1) (EC 2.3.1.51), no gene assigned.
- H+ + 1,2-dioctadec-11-enoyl-sn-glycerol 3-phosphate + CTP C9H12N3O14P3 => Diphosphate + CDP-1,2-dioctadec-11-enoylglycerol in the cytosol. CDP-diacylglycerol synthetase (n-C18:1) (EC 2.7.7.41), no gene assigned.
- H2O + CDP-1,2-dioctadec-11-enoylglycerol => 2 H+ + 1,2-dioctadec-11-enoyl-sn-glycerol 3-phosphate + CMP C9H12N3O8P in the cytosol. CDP-Diacylglycerol pyrophostatase (n-C18:1) (EC 3.6.1.26), no gene assigned.
- H2O + 1,2-dioctadec-11-enoyl-sn-glycerol 3-phosphate => 1,2-Diacyl-sn-glycerol (dioctadec-11-enoyl, n-C18:1) + Phosphate in the cytosol. Phosphatidate phosphatase (n-C18:1), no gene assigned.
- 1,2-Diacyl-sn-glycerol (dioctadec-11-enoyl, n-C18:1) + ATP C10H12N5O13P3 => ADP C10H12N5O10P2 + H+ + 1,2-dioctadec-11-enoyl-sn-glycerol 3-phosphate in the cytosol. Diacylglycerol kinase (n-C18:1), no gene assigned.
- CDP-1,2-dioctadec-11-enoylglycerol + Glycerol 3-phosphate => H+ + CMP C9H12N3O8P + Phosphatidylglycerophosphate (dioctadec-11-enoyl, n-C18:1) in the cytosol. Phosphatidylglycerol synthase (n-C18:1) (EC 2.7.8.5), no gene assigned.
- H2O + Phosphatidylglycerophosphate (dioctadec-11-enoyl, n-C18:1) => Phosphate + Phosphatidylglycerol (dioctadec-11-enoyl, n-C18:1) in the cytosol. Phosphatidylglycerol phosphate phosphatase (n-C18:1) (EC 3.1.3.27), no gene assigned.
- Phosphatidylglycerol (dioctadec-11-enoyl, n-C18:1) + 2 S-Adenosyl-L-methionine => 2 H+ + 2 S-Adenosyl-L-homocysteine + Cyclopropane phosphatidylglycerol (dioctadec-11,12-cyclo-anoyl, n-C18:0 cyclo) in the cytosol. Cyclopropane fatty acid synthase (Phosphatidylglycerol, n-C18:0) (EC 2.1.1.79), no gene assigned.
- 2-Acyl-sn-glycero-3-phosphoethanolamine (n-C18:1) + Phosphatidylglycerol (dioctadec-11-enoyl, n-C18:1) => Sn-Glycero-3-phosphoethanolamine + Acyl phosphatidylglycerol (n-C18:1) in the cytosol. Lysophospholipase L2 (acyltransferase, 2-acyl-glycerophosphoethanolamine, n-C18:1), no gene assigned.
- 2-Acyl-sn-glycero-3-phosphoglycerol (n-C18:1) + Phosphatidylglycerol (dioctadec-11-enoyl, n-C18:1) => Glycerophosphoglycerol + Acyl phosphatidylglycerol (n-C18:1) in the cytosol. Lysophospholipase L2 (acyltransferase, 2-acyl-glycerophosphoglycerol, n-C18:1), no gene assigned.
- CDP-1,2-dioctadec-11-enoylglycerol + ser-L => H+ + CMP C9H12N3O8P + Phosphatidylserine (dioctadec-11-enoyl, n-C18:1) in the cytosol. Phosphatidylserine syntase (n-C18:1) (EC 2.7.8.8), no gene assigned.
- H+ + Phosphatidylserine (dioctadec-11-enoyl, n-C18:1) => Phosphatidylethanolamine (dioctadec-11-enoyl, n-C18:1) + CO2 in the cytosol. Phosphatidylserine decarboxylase (n-C18:1) (EC 4.1.1.65), no gene assigned.
- Phosphatidylethanolamine (dioctadec-11-enoyl, n-C18:1) + 2 S-Adenosyl-L-methionine => 2 H+ + 2 S-Adenosyl-L-homocysteine + Cyclopropane phosphatidylethanolamine (dioctadec-11,12-cyclo-anoyl, n-C18:0 cyclo) in the cytosol. Cyclopropane fatty acid synthase (Phosphatidylethanolamine, n-C18:0) (EC 2.1.1.79), no gene assigned.
- CDP-1,2-ditetradecanoylglycerol + ser-L => H+ + CMP C9H12N3O8P + Phosphatidylserine (ditetradecanoyl, n-C14:0) in the cytosol. Phosphatidylserine syntase (n-C14:0), no gene assigned.
- H+ + Phosphatidylserine (ditetradecanoyl, n-C14:0) => Phosphatidylethanolamine (ditetradecanoyl, n-C14:0) + CO2 in the cytosol. Phosphatidylserine decarboxylase (n-C14:0), no gene assigned.
- 2-Acyl-sn-glycero-3-phosphoglycerol (n-C12:0) + Phosphatidylglycerol (didodecanoyl, n-C12:0) => Glycerophosphoglycerol + Acyl phosphatidylglycerol (n-C12:0) in the cytosol. Lysophospholipase L2 (acyltransferase, 2-acyl-glycerophosphoglycerol, n-C12:0), no gene assigned.
- CDP-1,2-didodecanoylglycerol + ser-L => H+ + CMP C9H12N3O8P + Phosphatidylserine (didodecanoyl, n-C12:0) in the cytosol. Phosphatidylserine syntase (n-C12:0) (EC 2.7.8.8), no gene assigned.
- H+ + Phosphatidylserine (didodecanoyl, n-C12:0) => Phosphatidylethanolamine (didodecanoyl, n-C12:0) + CO2 in the cytosol. Phosphatidylserine decarboxylase (n-C12:0) (EC 4.1.1.65), no gene assigned.
- H2O + Sn-Glycero-3-phosphocholine => H+ + Choline C5H14NO + Glycerol 3-phosphate in the periplasm. Glycerophosphodiester phosphodiesterase (Glycerophosphocholine) (EC 3.1.4.2, 3.1.4.46), no gene assigned.
- H2O + Glycerophosphoserine => H+ + ser-L + Glycerol 3-phosphate in the cytosol. Glycerophosphodiester phosphodiesterase (Glycerophosphoserine) (EC 3.1.4.46), no gene assigned.
- H2O + Glycerophosphoserine => H+ + Glycerol 3-phosphate + ser-L in the periplasm. Glycerophosphodiester phosphodiesterase (Glycerophosphoserine) (EC 3.1.4.46), no gene assigned.
- H2O + Sn-Glycero-3-phospho-1-inositol => H+ + Glycerol 3-phosphate + Myo-Inositol in the cytosol. Glycerophosphodiester phosphodiesterase (Glycerophosphoinositol) (EC 3.1.4.44), no gene assigned.
- H2O + Sn-Glycero-3-phospho-1-inositol => H+ + Glycerol 3-phosphate + Myo-Inositol in the periplasm. Glycerophosphodiester phosphodiesterase (Glycerophosphoinositol) (EC 3.1.4.44), no gene assigned.
- H2O + 2-dodecanoyl-sn-glycerol 3-phosphate => 2 H+ + Dodecanoate (n-C12:0) + Glycerol 3-phosphate in the cytosol. Lysophospholipase L2 (2-acylglycerophosphotidate, n-C12:0) (EC 3.1.1.5), no gene assigned.
- ATP C10H12N5O13P3 + 2-Acyl-sn-glycero-3-phosphoethanolamine (n-C12:0) + Dodecanoate (n-C12:0) => AMP C10H12N5O7P + Phosphatidylethanolamine (didodecanoyl, n-C12:0) + Diphosphate in the cytosol. 2-acyl-glycerophospho-ethanolamine acyltransferase (n-C12:0), no gene assigned.
- ATP C10H12N5O13P3 + Dodecanoate (n-C12:0) + 2-Acyl-sn-glycero-3-phosphoglycerol (n-C12:0) => AMP C10H12N5O7P + Diphosphate + Phosphatidylglycerol (didodecanoyl, n-C12:0) in the cytosol. 2-acyl-glycerophospho-glycerol acyltransferase (n-C12:0), no gene assigned.
- H2O + 2-tetradecanoyl-sn-glycerol 3-phosphate => 2 H+ + Tetradecanoate (n-C14:0) + Glycerol 3-phosphate in the cytosol. Lysophospholipase L2 (2-acylglycerophosphotidate, n-C14:0) (EC 3.1.1.5), no gene assigned.
- ATP C10H12N5O13P3 + 2-Acyl-sn-glycero-3-phosphoethanolamine (n-C14:0) + Tetradecanoate (n-C14:0) => AMP C10H12N5O7P + Diphosphate + Phosphatidylethanolamine (ditetradecanoyl, n-C14:0) in the cytosol. 2-acyl-glycerophospho-ethanolamine acyltransferase (n-C14:0), no gene assigned.
- ATP C10H12N5O13P3 + Tetradecanoate (n-C14:0) + 2-Acyl-sn-glycero-3-phosphoglycerol (n-C14:0) => AMP C10H12N5O7P + Diphosphate + Phosphatidylglycerol (ditetradecanoyl, n-C14:0) in the cytosol. 2-acyl-glycerophospho-glycerol acyltransferase (n-C14:0), no gene assigned.
- H2O + 2-tetradec-7-enoyl-sn-glycerol 3-phosphate => 2 H+ + Tetradecenoate (n-C14:1) + Glycerol 3-phosphate in the cytosol. Lysophospholipase L2 (2-acylglycerophosphotidate, n-C14:1) (EC 3.1.1.5), no gene assigned.
- ATP C10H12N5O13P3 + 2-Acyl-sn-glycero-3-phosphoethanolamine (n-C14:1) + Tetradecenoate (n-C14:1) => AMP C10H12N5O7P + Diphosphate + Phosphatidylethanolamine (ditetradec-7-enoyl, n-C14:1) in the cytosol. 2-acyl-glycerophospho-ethanolamine acyltransferase (n-C14:1), no gene assigned.
- ATP C10H12N5O13P3 + Tetradecenoate (n-C14:1) + 2-Acyl-sn-glycero-3-phosphoglycerol (n-C14:1) => AMP C10H12N5O7P + Diphosphate + Phosphatidylglycerol (ditetradec-7-enoyl, n-C14:1) in the cytosol. 2-acyl-glycerophospho-glycerol acyltransferase (n-C14:1), no gene assigned.
- H2O + 2-hexadecanoyl-sn-glycerol 3-phosphate => 2 H+ + Hexadecanoate (n-C16:0) + Glycerol 3-phosphate in the cytosol. Lysophospholipase L2 (2-acylglycerophosphotidate, n-C16:0) (EC 3.1.1.5), no gene assigned.
- ATP C10H12N5O13P3 + 2-Acyl-sn-glycero-3-phosphoethanolamine (n-C16:0) + Hexadecanoate (n-C16:0) => AMP C10H12N5O7P + Diphosphate + Phosphatidylethanolamine (dihexadecanoyl, n-C16:0) in the cytosol. 2-acyl-glycerophospho-ethanolamine acyltransferase (n-C16:0) (EC 2.3.1.40), no gene assigned.
- ATP C10H12N5O13P3 + Hexadecanoate (n-C16:0) + 2-Acyl-sn-glycero-3-phosphoglycerol (n-C16:0) => AMP C10H12N5O7P + Diphosphate + Phosphatidylglycerol (dihexadecanoyl, n-C16:0) in the cytosol. 2-acyl-glycerophospho-glycerol acyltransferase (n-C16:0), no gene assigned.
- H2O + 2-hexadec-9-enoyl-sn-glycerol 3-phosphate => 2 H+ + Hexadecenoate (n-C16:1) + Glycerol 3-phosphate in the cytosol. Lysophospholipase L2 (2-acylglycerophosphotidate, n-C16:1), no gene assigned.
- ATP C10H12N5O13P3 + 2-Acyl-sn-glycero-3-phosphoethanolamine (n-C16:1) + Hexadecenoate (n-C16:1) => AMP C10H12N5O7P + Diphosphate + Phosphatidylethanolamine (dihexadec-9enoyl, n-C16:1) in the cytosol. 2-acyl-glycerophospho-ethanolamine acyltransferase (n-C16:1), no gene assigned.
- ATP C10H12N5O13P3 + Hexadecenoate (n-C16:1) + 2-Acyl-sn-glycero-3-phosphoglycerol (n-C16:1) => AMP C10H12N5O7P + Diphosphate + Phosphatidylglycerol (dihexadec-9-enoyl, n-C16:1) in the cytosol. 2-acyl-glycerophospho-glycerol acyltransferase (n-C16:1), no gene assigned.
- H2O + 2-octadecanoyl-sn-glycerol 3-phosphate => 2 H+ + Octadecanoate (n-C18:0) + Glycerol 3-phosphate in the cytosol. Lysophospholipase L2 (2-acylglycerophosphotidate, n-C18:0) (EC 3.1.1.5), no gene assigned.
- ATP C10H12N5O13P3 + 2-Acyl-sn-glycero-3-phosphoethanolamine (n-C18:0) + Octadecanoate (n-C18:0) => AMP C10H12N5O7P + Diphosphate + Phosphatidylethanolamine (dioctadecanoyl, n-C18:0) in the cytosol. 2-acyl-glycerophospho-ethanolamine acyltransferase (n-C18:0) (EC 2.3.1.40), no gene assigned.

Subsystem: Glycerophospholipid metabolism